A KEGG organism pathway
Organism: Bacillus amyloliquefaciens LL3 (Prokaryotes > Bacteria > Bacilli > Bacillus)
Projected from a reference pathway through KEGG orthologs, so not all of it need apply to this organism.

Reaction sequence 1:
1. Pyruvate + Thiamin diphosphate => 2-(alpha-Hydroxyethyl)thiamine diphosphate. Pyruvate + Thiamin diphosphate <=> 2-(alpha-Hydroxyethyl)thiamine diphosphate + CO2 (R00014, EC 1.2.4.1). Catalysed by pyruvate dehydrogenase E1 component subunit alpha: pdhA (LL3_01564); pyruvate dehydrogenase E1 component subunit beta: pdhB (LL3_01565).
2. 2-(alpha-Hydroxyethyl)thiamine diphosphate + Enzyme N6-(lipoyl)lysine <=> [Dihydrolipoyllysine-residue acetyltransferase] S-acetyldihydrolipoyllysine + Thiamin diphosphate (R03270, EC 1.2.4.1). Catalysed by pyruvate dehydrogenase E1 component subunit alpha: pdhA; pyruvate dehydrogenase E1 component subunit beta: pdhB.
3. [Dihydrolipoyllysine-residue acetyltransferase] S-acetyldihydrolipoyllysine => Acetyl-CoA + Enzyme N6-(dihydrolipoyl)lysine. Acetyl-CoA + Enzyme N6-(dihydrolipoyl)lysine <=> CoA + [Dihydrolipoyllysine-residue acetyltransferase] S-acetyldihydrolipoyllysine (R02569, EC 2.3.1.12). Catalysed by pyruvate dehydrogenase E2 component (dihydrolipoyllysine-residue acetyltransferase): acoC (LL3_00839), pdhC (LL3_01566).
* Alternative to steps 1-3: Pyruvate => Acetyl-CoA. Pyruvate + CoA + NAD+ <=> Acetyl-CoA + CO2 + NADH + H+ (R00209, EC 1.2.1.104). Catalysed by pyruvate dehydrogenase E1 component subunit alpha: pdhA; pyruvate dehydrogenase E1 component subunit beta: pdhB; dihydrolipoyl dehydrogenase: acoL (LL3_00840), pdhD (LL3_01567), lpdV (LL3_02592); pyruvate dehydrogenase E2 component (dihydrolipoyllysine-residue acetyltransferase): acoC, pdhC.
4. Enzyme N6-(dihydrolipoyl)lysine <=> Enzyme N6-(lipoyl)lysine. Enzyme N6-(dihydrolipoyl)lysine + NAD+ <=> Enzyme N6-(lipoyl)lysine + NADH + H+ (R07618, EC 1.8.1.4). Catalysed by dihydrolipoyl dehydrogenase: acoL, pdhD, lpdV.

Reaction sequence 2:
1. Glycine + Lipoylprotein <=> [Protein]-S8-aminomethyldihydrolipoyllysine + CO2 (R03425, EC 1.4.4.2). Catalysed by glycine cleavage system P protein (glycine dehydrogenase) subunit 1: gcvP (LL3_02652); glycine cleavage system P protein (glycine dehydrogenase) subunit 2: gcvP (LL3_02651).
2. [Protein]-S8-aminomethyldihydrolipoyllysine + Tetrahydrofolate <=> Dihydrolipoylprotein + 5,10-Methylenetetrahydrofolate + Ammonia (R04125, EC 2.1.2.10). Catalysed by glycine cleavage system T protein (aminomethyltransferase): gcvT (LL3_02653).
3. Dihydrolipoylprotein <=> Lipoylprotein. Dihydrolipoylprotein + NAD+ <=> Lipoylprotein + NADH + H+ (R03815, EC 1.8.1.4). Catalysed by dihydrolipoyl dehydrogenase: acoL, pdhD, lpdV.
4. From the substrate of step 2: Glycine + Tetrahydrofolate => Ammonia + 5,10-Methylenetetrahydrofolate. Glycine + Tetrahydrofolate + NAD+ <=> 5,10-Methylenetetrahydrofolate + Ammonia + CO2 + NADH + H+ (R01221, EC 1.4.1.27). Catalysed by glycine cleavage system P protein (glycine dehydrogenase) subunit 1: gcvP; glycine cleavage system P protein (glycine dehydrogenase) subunit 2: gcvP; dihydrolipoyl dehydrogenase: acoL, pdhD, lpdV; glycine cleavage system T protein (aminomethyltransferase): gcvT; glycine cleavage system H protein: yusH (LL3_03400).

Reaction sequence 3:
1. Octanoyl-[acp] => [Glycine cleavage system H]-N6-octanoyl-L-lysine. Octanoyl-[acp] + Glycine cleavage system H <=> [Glycine cleavage system H]-N6-octanoyl-L-lysine + Acyl-carrier protein (R12428, EC 2.3.1.181). Catalysed by lipoyl(octanoyl) transferase: yqhM (LL3_02648).
2. [Glycine cleavage system H]-N6-octanoyl-L-lysine => Dihydrolipoylprotein. [Glycine cleavage system H]-N6-octanoyl-L-lysine + [Fe-S] cluster scaffold protein carrying a [4Fe-4S]2+ cluster + 2 S-Adenosyl-L-methionine + 2 Reduced [2Fe-2S] ferredoxin + 8 H+ <=> Dihydrolipoylprotein + [Fe-S] cluster scaffold protein + 2 Hydrogen sulfide + 4 Fe2+ + 2 L-Methionine + 2 5'-Deoxyadenosine + 2 Oxidized [2Fe-2S] ferredoxin (R12424, EC 2.8.1.8). Catalysed by lipoyl synthase: lipA (LL3_03311).
3. Dihydrolipoylprotein => Enzyme N6-(dihydrolipoyl)lysine. Dihydrolipoylprotein + Lipoyl-carrier protein E2 <=> Glycine cleavage system H + Enzyme N6-(dihydrolipoyl)lysine (R12432, EC 2.3.1.204). Catalysed by lipoyl-[GcvH]:protein N-lipoyltransferase: LL3_03907.

Further reactions:
* [Lipoyl-carrier protein E2]-N6-octanoyl-L-lysine => Enzyme N6-(dihydrolipoyl)lysine. [Lipoyl-carrier protein E2]-N6-octanoyl-L-lysine + [Fe-S] cluster scaffold protein carrying a [4Fe-4S]2+ cluster + 2 S-Adenosyl-L-methionine + 2 Reduced [2Fe-2S] ferredoxin + 8 H+ <=> Enzyme N6-(dihydrolipoyl)lysine + [Fe-S] cluster scaffold protein + 2 Hydrogen sulfide + 4 Fe2+ + 2 L-Methionine + 2 5'-Deoxyadenosine + 2 Oxidized [2Fe-2S] ferredoxin (R12423, EC 2.8.1.8). Catalysed by lipoyl synthase: lipA.
* Links Enzyme N6-(dihydrolipoyl)lysine + 2-Methylpropanoyl-CoA and [Dihydrolipoyllysine-residue (2-methylpropanoyl)transferase] S-(2-methylpropanoyl)dihydrolipoyllysine. 2-Methylpropanoyl-CoA + Enzyme N6-(dihydrolipoyl)lysine <=> CoA + [Dihydrolipoyllysine-residue (2-methylpropanoyl)transferase] S-(2-methylpropanoyl)dihydrolipoyllysine (R02662, EC 2.3.1.168). Catalysed by 2-oxoisovalerate dehydrogenase E2 component (dihydrolipoyl transacylase): bkdB (LL3_02589).
* Links Enzyme N6-(dihydrolipoyl)lysine + (S)-2-Methylbutanoyl-CoA and [Dihydrolipoyllysine-residue (2-methylpropanoyl)transferase] S-(2-methylbutanoyl)dihydrolipoyllysine. (S)-2-Methylbutanoyl-CoA + Enzyme N6-(dihydrolipoyl)lysine <=> CoA + [Dihydrolipoyllysine-residue (2-methylpropanoyl)transferase] S-(2-methylbutanoyl)dihydrolipoyllysine (R03174, EC 2.3.1.168). Catalysed by 2-oxoisovalerate dehydrogenase E2 component (dihydrolipoyl transacylase): bkdB.
* Links Enzyme N6-(dihydrolipoyl)lysine + 3-Methylbutanoyl-CoA and [Dihydrolipoyllysine-residue (2-methylpropanoyl)transferase] S-(3-methylbutanoyl)dihydrolipoyllysine. 3-Methylbutanoyl-CoA + Enzyme N6-(dihydrolipoyl)lysine <=> CoA + [Dihydrolipoyllysine-residue (2-methylpropanoyl)transferase] S-(3-methylbutanoyl)dihydrolipoyllysine (R04097, EC 2.3.1.168). Catalysed by 2-oxoisovalerate dehydrogenase E2 component (dihydrolipoyl transacylase): bkdB.
* 2-Oxoglutarate + Thiamin diphosphate => 3-Carboxy-1-hydroxypropyl-ThPP. 2-Oxoglutarate + Thiamin diphosphate <=> 3-Carboxy-1-hydroxypropyl-ThPP + CO2 (R00621, EC 1.2.4.2). Catalysed by 2-oxoglutarate dehydrogenase E1 component: odhA (LL3_02109).
* 3-Carboxy-1-hydroxypropyl-ThPP + Enzyme N6-(lipoyl)lysine <=> [Dihydrolipoyllysine-residue succinyltransferase] S-succinyldihydrolipoyllysine + Thiamin diphosphate (R03316, EC 1.2.4.2). Catalysed by 2-oxoglutarate dehydrogenase E1 component: odhA.
* Links Thiamin diphosphate + 3-Methyl-2-oxobutanoic acid and 2-Methyl-1-hydroxypropyl-ThPP. 3-Methyl-2-oxobutanoic acid + Thiamin diphosphate <=> 2-Methyl-1-hydroxypropyl-ThPP + CO2 (R07599, EC 1.2.4.4). Catalysed by 2-oxoisovalerate dehydrogenase E1 component subunit alpha: bkdA (LL3_02591); 2-oxoisovalerate dehydrogenase E1 component subunit beta: bkdA (LL3_02590).
* Links 2-Methyl-1-hydroxypropyl-ThPP + Enzyme N6-(lipoyl)lysine and Thiamin diphosphate + [Dihydrolipoyllysine-residue (2-methylpropanoyl)transferase] S-(2-methylpropanoyl)dihydrolipoyllysine. 2-Methyl-1-hydroxypropyl-ThPP + Enzyme N6-(lipoyl)lysine <=> [Dihydrolipoyllysine-residue (2-methylpropanoyl)transferase] S-(2-methylpropanoyl)dihydrolipoyllysine + Thiamin diphosphate (R07600, EC 1.2.4.4). Catalysed by 2-oxoisovalerate dehydrogenase E1 component subunit alpha: bkdA; 2-oxoisovalerate dehydrogenase E1 component subunit beta: bkdA.
* Links Thiamin diphosphate + 4-Methyl-2-oxopentanoate and 3-Methyl-1-hydroxybutyl-ThPP. 4-Methyl-2-oxopentanoate + Thiamin diphosphate <=> 3-Methyl-1-hydroxybutyl-ThPP + CO2 (R07601, EC 1.2.4.4). Catalysed by 2-oxoisovalerate dehydrogenase E1 component subunit alpha: bkdA; 2-oxoisovalerate dehydrogenase E1 component subunit beta: bkdA.
* Links 3-Methyl-1-hydroxybutyl-ThPP + Enzyme N6-(lipoyl)lysine and Thiamin diphosphate + [Dihydrolipoyllysine-residue (2-methylpropanoyl)transferase] S-(3-methylbutanoyl)dihydrolipoyllysine. 3-Methyl-1-hydroxybutyl-ThPP + Enzyme N6-(lipoyl)lysine <=> [Dihydrolipoyllysine-residue (2-methylpropanoyl)transferase] S-(3-methylbutanoyl)dihydrolipoyllysine + Thiamin diphosphate (R07602, EC 1.2.4.4). Catalysed by 2-oxoisovalerate dehydrogenase E1 component subunit alpha: bkdA; 2-oxoisovalerate dehydrogenase E1 component subunit beta: bkdA.
* Links Thiamin diphosphate + (S)-3-Methyl-2-oxopentanoic acid and 2-Methyl-1-hydroxybutyl-ThPP. (S)-3-Methyl-2-oxopentanoic acid + Thiamin diphosphate <=> 2-Methyl-1-hydroxybutyl-ThPP + CO2 (R07603, EC 1.2.4.4). Catalysed by 2-oxoisovalerate dehydrogenase E1 component subunit alpha: bkdA; 2-oxoisovalerate dehydrogenase E1 component subunit beta: bkdA.
* Links 2-Methyl-1-hydroxybutyl-ThPP + Enzyme N6-(lipoyl)lysine and Thiamin diphosphate + [Dihydrolipoyllysine-residue (2-methylpropanoyl)transferase] S-(2-methylbutanoyl)dihydrolipoyllysine. 2-Methyl-1-hydroxybutyl-ThPP + Enzyme N6-(lipoyl)lysine <=> [Dihydrolipoyllysine-residue (2-methylpropanoyl)transferase] S-(2-methylbutanoyl)dihydrolipoyllysine + Thiamin diphosphate (R07604, EC 1.2.4.4). Catalysed by 2-oxoisovalerate dehydrogenase E1 component subunit alpha: bkdA; 2-oxoisovalerate dehydrogenase E1 component subunit beta: bkdA.
* [Dihydrolipoyllysine-residue succinyltransferase] S-glutaryldihydrolipoyllysine => Enzyme N6-(dihydrolipoyl)lysine + Glutaryl-CoA. Glutaryl-CoA + Enzyme N6-(dihydrolipoyl)lysine <=> CoA + [Dihydrolipoyllysine-residue succinyltransferase] S-glutaryldihydrolipoyllysine (R02571, EC 2.3.1.61). Catalysed by 2-oxoglutarate dehydrogenase E2 component (dihydrolipoamide succinyltransferase): odhB (LL3_02108).
* [Dihydrolipoyllysine-residue succinyltransferase] S-succinyldihydrolipoyllysine => Succinyl-CoA + Enzyme N6-(dihydrolipoyl)lysine. Succinyl-CoA + Enzyme N6-(dihydrolipoyl)lysine <=> CoA + [Dihydrolipoyllysine-residue succinyltransferase] S-succinyldihydrolipoyllysine (R02570, EC 2.3.1.61). Catalysed by 2-oxoglutarate dehydrogenase E2 component (dihydrolipoamide succinyltransferase): odhB.
* (R)-Lipoate => Lipoyl-AMP. ATP + (R)-Lipoate <=> Diphosphate + Lipoyl-AMP (R07770, EC 6.3.1.20). Catalysed by lipoate---protein ligase: yhfJ (LL3_01113).
* Octanoic acid => [Lipoyl-carrier protein E2]-N6-octanoyl-L-lysine. ATP + Octanoic acid + Lipoyl-carrier protein E2 <=> [Lipoyl-carrier protein E2]-N6-octanoyl-L-lysine + AMP + Diphosphate (R12429, EC 6.3.1.20). Catalysed by lipoate---protein ligase: yhfJ.
* (R)-Lipoate => Lipoylprotein. ATP + (R)-Lipoate + Glycine cleavage system H <=> Lipoylprotein + AMP + Diphosphate (R12433, EC 6.3.1.20). Catalysed by lipoate---protein ligase: yhfJ.
* Dihydrolipoate => Dihydrolipoyl-AMP. ATP + Dihydrolipoate <=> Dihydrolipoyl-AMP + Diphosphate (R12434). Catalysed by lipoate---protein ligase: yhfJ.
* (R)-Lipoate => Enzyme N6-(lipoyl)lysine. ATP + (R)-Lipoate + Lipoyl-carrier protein E2 <=> Enzyme N6-(lipoyl)lysine + AMP + Diphosphate (R12449, EC 6.3.1.20). Catalysed by lipoate---protein ligase: yhfJ.

The pathway described above: Lipoic acid metabolism - Bacillus amyloliquefaciens LL3
KEGG pathway bql00785
Class: Metabolism > Metabolism of cofactors and vitamins

Modules complete in this genome:
* Glycine cleavage system (M00621)
* Pyruvate oxidation, pyruvate => acetyl-CoA (M00307)
* Lipoic acid biosynthesis, animals and bacteria, octanoyl-ACP => dihydrolipoyl-H => dihydrolipoyl-E2 (M00883)
